GDP-mannose biosynthesis in Roseicyclus elongatus
Subsystem of Roseibacterium-elongatum (paromita98/RECONSTRUCTION-OF-GENOME-SCALE-METABOLIC-MODEL), a genome-scale metabolic model of Roseicyclus elongatus. It holds 8 reactions and 3 genes.

- D-glucose-6-phosphate ⇌ D-fructose-6-phosphate in the cytosol. D-glucose-6-phosphate aldose-ketose-isomerase (EC 5.3.1.9), encoded by NZ_CP004372_1_2918355_2916823. KEGG R00771; MetaNetX MNXR106678.
- D-mannose-6-phosphate ⇌ D-fructose-6-phosphate in the cytosol. D-mannose-6-phosphate aldose-ketose-isomerase (EC 5.3.1.8), encoded by NZ_CP004372_1_1352396_1353532. KEGG R00772; MetaNetX MNXR106679.
- beta-D-Glucose 6-phosphate ⇌ D-fructose-6-phosphate in the cytosol. beta-D-Glucose 6-phosphate ketol-isomerase (EC 5.3.1.9), encoded by NZ_CP004372_1_2918355_2916823.
- D-mannose-6-phosphate ⇌ D-Mannose1-phosphate in the cytosol. D-Mannose 6-phosphate 1,6-phosphomutase (EC 5.4.2.8, 2.7.5.7), encoded by NZ_CP004372_1_2192191_2190836. KEGG R01818; MetaNetX MNXR101729.
- GTP + D-Mannose1-phosphate → PPi + GDP-mannose in the cytosol. GTP:alpha-D-mannose-1-phosphate guanylyltransferase (EC 2.7.7.13), encoded by NZ_CP004372_1_1352396_1353532. KEGG R00885; MetaNetX MNXR101375.
- D-glucose-6-phosphate ⇌ beta-D-Glucose 6-phosphate in the cytosol. alpha-D-Glucose 6-phosphate ketol-isomerase (EC 5.3.1.9), encoded by NZ_CP004372_1_2918355_2916823.
- D-mannose-6-phosphate ⇌ 6-O-phosphonato-beta-D-fructofuranose in the cytosol. D-mannose-6-phosphate aldose-ketose-isomerase (EC 5.3.1.8), encoded by NZ_CP004372_1_1352396_1353532.
- 6-O-phosphonato-alpha-D-glucopyranose ⇌ 6-O-phosphonato-beta-D-fructofuranose in the cytosol. alpha-D-Glucose 6-phosphate ketol-isomerase (EC 5.3.1.9), encoded by NZ_CP004372_1_2918355_2916823.

Genes: NZ_CP004372_1_2918355_2916823, NZ_CP004372_1_1352396_1353532, NZ_CP004372_1_2192191_2190836